# Cardiolipin Biosynthesis CL(12:0/i-17:0/a-21:0/25:0) (SMP0268869)

Organism: Mus musculus
Category: Metabolite Pathway / Metabolic

## Description
Cardiolipin (CL) is an important component of the inner mitochondrial membrane where it constitutes about 20% of the total lipid composition. It is essential for the optimal function of numerous enzymes that are involved in mitochondrial energy metabolism (Wikipedia). Cardiolipin biosynthesis occurs mainly in the mitochondria, but there also exists an alternative synthesis route for CDP-diacylglycerol that takes place in the endoplasmic reticulum. This second route may supplement this pathway. All membrane-localized enzymes are coloured dark green in the image. First, dihydroxyacetone phosphate (or glycerone phosphate) from glycolysis is used by the cytosolic enzyme glycerol-3-phosphate dehydrogenase [NAD(+)] to synthesize sn-glycerol 3-phosphate. Second, the mitochondrial outer membrane enzyme glycerol-3-phosphate acyltransferase esterifies an acyl-group to the sn-1 position of sn-glycerol 3-phosphate to form 1-acyl-sn-glycerol 3-phosphate (lysophosphatidic acid or LPA). Third, the enzyme 1-acyl-sn-glycerol-3-phosphate acyltransferase converts LPA into phosphatidic acid (PA or 1,2-diacyl-sn-glycerol 3-phosphate) by esterifying an acyl-group to the sn-2 position of the glycerol backbone. PA is then transferred to the inner mitochondrial membrane to continue cardiolipin synthesis. Fourth, magnesium-dependent phosphatidate cytidylyltransferase catalyzes the conversion of PA into CDP-diacylglycerol. Fifth, CDP-diacylglycerol--glycerol-3-phosphate 3-phosphatidyltransferase synthesizes phosphatidylglycerophosphate (PGP). Sixth, phosphatidylglycerophosphatase and protein-tyrosine phosphatase dephosphorylates PGP to form phosphatidylglycerol (PG). Last, cardiolipin synthase catalyzes the synthesis of cardiolipin by transferring a phosphatidyl group from a second CDP-diacylglycerol to PG. It requires a divalent metal cation cofactor.

## References
PMID 3027100, PMID 3755721, PMID 3015943, PMID 1721057, PMID 16682971, PMID 16141072